One subsystem of AGORA2 Campylobacter jejuni jejuni NCTC 11168, a genome-scale metabolic model of Campylobacter jejuni jejuni NCTC 11168, version 2.01: 12 reactions and 5 genes.

reaction | equation | compartment | EC | gene rule | PMID
Erythrose 4-phosphate dehydrogenase | D-Erythrose 4-phosphate + H2O + NAD+ <-> 4-Phospho-D-erythronate + 2 H+ + NADH | cytosol | 1.2.1.72 | 192222.29.peg.1373 | -
Erythronate 4-phosphate (4per) dehydrogenase | 4-Phospho-D-erythronate + NAD+ <-> H+ + NADH + 2-Oxo-3-hydroxy-4-phosphobutanoate | cytosol | 1.1.1.290 | - | -
O-Phospho-4-hydroxy-L-threonine:2-oxoglutarate aminotransferase | L-glutamate + 2-Oxo-3-hydroxy-4-phosphobutanoate <-> 2-Oxoglutarate + O-Phospho-4-hydroxy-L-threonine | cytosol | 2.6.1.52 | 192222.6.318.peg | -
4-Hydroxy-L-threonine synthase | H2O + O-Phospho-4-hydroxy-L-threonine -> 4-Hydroxy-L-threonine + phosphate | cytosol | 4.2.3.1 | 192222.29.peg.794 | -
NAD-dependent threonine 4-phosphate dehydrogenase | NAD+ + O-Phospho-4-hydroxy-L-threonine <-> 2-Amino-3-oxo-4-phosphonooxybutyrate + H+ + NADH | cytosol | 1.1.1.262 | 192222.6.1221_6.peg | -
4-hydroxythreonine-4-phosphate dehydrogenase | 2-Amino-3-oxo-4-phosphonooxybutyrate + H+ -> 3-Amino-2-oxopropyl phosphate + CO2 | cytosol | 1.1.1.262 | - | -
pyridoxine 5-phosphate synthase | 3-Amino-2-oxopropyl phosphate + 1-deoxy-D-xylulose 5-phosphate -> 2 H2O + H+ + Pyridoxine 5-phosphate + phosphate | cytosol | 2.6.99.2 | 192222.6.1220.peg | -
pyridoxine 5-phosphate oxidase (anaerboic | NAD+ + Pyridoxine 5-phosphate -> H+ + NADH + Pyridoxal 5-phosphate | cytosol | 1.4.3.5 | - | -
Pyridoxamine Kinase | ATP + Pyridoxamine -> ADP + H+ + Pyridoxamine 5-phosphate | cytosol | 2.7.1.35 | - | -
Pyridoxamine 5-Phosphate Oxidase | H2O + O2 + Pyridoxamine 5-phosphate -> Hydrogen peroxide + Ammonium + Pyridoxal 5-phosphate | cytosol | 1.4.3.5 | - | -
Pyridoxal Kinase | ATP + Pyridoxal -> ADP + H+ + Pyridoxal 5-phosphate | cytosol | 2.7.1.35 | - | -
Pyridoxine Kinase | ATP + Pyridoxine -> ADP + H+ + Pyridoxine 5-phosphate | cytosol | 2.7.1.35 | - | -

Subsystem: Vitamin B6 metabolism